One subsystem of The Consensus Genome-Scale Metabolic Model of Yeast (hongzhonglu/digital_cell_course), a genome-scale metabolic model of Saccharomyces cerevisiae S288C: 195 reactions and 87 genes.

1. (R,R)-butanediol transport
   (R,R)-2,3-butanediol [cytoplasm] <=> (R,R)-2,3-butanediol [extracellular]
   Evidence: PMID 10938079

2. 2-methylbutyl transport
   2-methylbutyl acetate [cytoplasm] => 2-methylbutyl acetate [extracellular]
   Evidence: PMID 10653746

3. 4-aminobutyrate transport
   gamma-aminobutyrate [extracellular] + H+ [extracellular] => gamma-aminobutyrate [cytoplasm] + H+ [cytoplasm]
   Genes: UGA4 [YDL210W] or PUT4 [YOR348C]

4. 5-formyltetrahydrofolic acid transport
   5-formyltetrahydrofolic acid [extracellular] <=> 5-formyltetrahydrofolic acid [cytoplasm]
   Evidence: PMID 8573145

5. acetic ester transport
   ethyl acetate [cytoplasm] => ethyl acetate [extracellular]
   Evidence: PMID 10653746

6. adenine transport
   adenine [extracellular] + H+ [extracellular] => adenine [cytoplasm] + H+ [cytoplasm]
   Genes: FCY2 [YER056C] or FCY21 [YER060W] or FCY22 [YER060W-A]

7. adenosine transport
   adenosine [extracellular] + H+ [extracellular] => adenosine [cytoplasm] + H+ [cytoplasm]
   Genes: FUN26 [YAL022C]
   Evidence: PMID 10827169

8. ammonia transport
   ammonium [extracellular] <=> ammonium [cytoplasm]
   Genes: ATO3 [YDR384C] or MEP1 [YGR121C] or MEP2 [YNL142W] or MEP3 [YPR138C]
   Evidence: PMID 12966084

9. biotin uptake
   biotin [extracellular] + H+ [extracellular] => biotin [cytoplasm] + H+ [cytoplasm]
   Genes: VHT1 [YGR065C]

10. cytidine transport
   cytidine [extracellular] + H+ [extracellular] => cytidine [cytoplasm] + H+ [cytoplasm]
   Genes: FUN26 [YAL022C]
   Evidence: PMID 10827170

11. cytosine transport
   cytosine [extracellular] + H+ [extracellular] => cytosine [cytoplasm] + H+ [cytoplasm]
   Genes: FCY2 [YER056C] or FCY21 [YER060W] or FCY22 [YER060W-A] or TPN1 [YGL186C]

12. D-fructose transport
   D-fructose [extracellular] => D-fructose [cytoplasm]
   Genes: HXT15 [YDL245C] or HXT7 [YDR342C] or HXT6 [YDR343C] or HXT3 [YDR345C] or HXT13 [YEL069C] or HXT10 [YFL011W] or HXT4 [YHR092C] or HXT1 [YHR094C] or HXT5 [YHR096C] or HXT8 [YJL214W] or HXT9 [YJL219W] or HXT16 [YJR158W] or HXT2 [YMR011W] or HXT17 [YNR072W] or HXT11 [YOL156W]
   Note: equation curated (Issue #332)

13. D-mannose transport
   D-mannose [extracellular] + H+ [extracellular] => D-mannose [cytoplasm] + H+ [cytoplasm]
   Genes: HXT15 [YDL245C] or HXT7 [YDR342C] or HXT1 [YHR094C] or HXT6 [YDR343C] or HXT3 [YDR345C] or HXT13 [YEL069C] or HXT10 [YFL011W] or HXT5 [YHR096C] or HXT8 [YJL214W] or HXT9 [YJL219W] or HXT16 [YJR158W] or HXT17 [YNR072W] or HXT11 [YOL156W]

14. folic acid transport
   folate [extracellular] <=> folate [cytoplasm]
   Evidence: PMID 15215118

15. glucose transport
   D-glucose [extracellular] => D-glucose [cytoplasm]
   Genes: HXT15 [YDL245C] or MPH2 [YDL247W] or HXT7 [YDR342C] or HXT6 [YDR343C] or HXT3 [YDR345C] or STL1 [YDR536W] or HXT13 [YEL069C] or HXT10 [YFL011W] or HXT4 [YHR092C] or HXT1 [YHR094C] or HXT5 [YHR096C] or HXT8 [YJL214W] or HXT9 [YJL219W] or HXT16 [YJR158W] or MPH3 [YJR160C] or GAL2 [YLR081W] or HXT2 [YMR011W] or HXT17 [YNR072W] or HXT11 [YOL156W] or CIN10 [YDR387C]
   Evidence: PMID 10618490

16. glycine transport
   H+ [extracellular] + L-glycine [extracellular] <=> H+ [cytoplasm] + L-glycine [cytoplasm]
   Genes: AGP1 [YCL025C] or GAP1 [YKR039W] or TAT2 [YOL020W] or PUT4 [YOR348C] or DIP5 [YPL265W]
   Evidence: PMID 9573211

17. guanine transport
   guanine [extracellular] + H+ [extracellular] <=> guanine [cytoplasm] + H+ [cytoplasm]
   Genes: FCY2 [YER056C] or FCY21 [YER060W] or FCY22 [YER060W-A]

18. inositol transport
   H+ [extracellular] + myo-inositol [extracellular] => H+ [cytoplasm] + myo-inositol [cytoplasm]
   Genes: ITR1 [YDR497C] or ITR2 [YOL103W]

19. iron (II) transport
   iron(2+) [extracellular] => iron(2+) [cytoplasm]
   Genes: FET4 [YMR319C] or FET3 [YMR058W]
   Evidence: PMID 9115232

20. isoamyl acetate transport
   isoamyl acetate [cytoplasm] => isoamyl acetate [extracellular]
   Evidence: PMID 10653746

21. isobutyl acetate transport
   isobutyl acetate [cytoplasm] => isobutyl acetate [extracellular]
   Evidence: PMID 10653746

22. L-alanine transport
   H+ [extracellular] + L-alanine [extracellular] <=> H+ [cytoplasm] + L-alanine [cytoplasm]
   Genes: AGP1 [YCL025C] or GAP1 [YKR039W] or PUT4 [YOR348C] or DIP5 [YPL265W]
   Evidence: PMID 7495881, 9489675

23. L-asparagine transport
   H+ [extracellular] + L-asparagine [extracellular] <=> H+ [cytoplasm] + L-asparagine [cytoplasm]
   Genes: AGP1 [YCL025C] or GNP1 [YDR508C] or GAP1 [YKR039W] or DIP5 [YPL265W]
   Evidence: PMID 8660458

24. L-aspartate transport
   H+ [extracellular] + L-aspartate [extracellular] <=> H+ [cytoplasm] + L-aspartate [cytoplasm]
   Genes: AGP3 [YFL055W] or GAP1 [YKR039W] or DIP5 [YPL265W]

25. L-cystine transport
   H+ [extracellular] + L-cysteine [extracellular] <=> H+ [cytoplasm] + L-cysteine [cytoplasm]
   Genes: BAP2 [YBR068C] or TAT1 [YBR069C] or AGP1 [YCL025C] or BAP3 [YDR046C] or GNP1 [YDR508C] or GAP1 [YKR039W] or TAT2 [YOL020W]
   Evidence: PMID 9573211

26. L-glutamate transport
   H+ [extracellular] + L-glutamate [extracellular] <=> H+ [cytoplasm] + L-glutamate [cytoplasm]
   Genes: AGP1 [YCL025C] or AGP3 [YFL055W] or GAP1 [YKR039W] or DIP5 [YPL265W]

27. L-glutamine transport
   H+ [extracellular] + L-glutamine [extracellular] <=> H+ [cytoplasm] + L-glutamine [cytoplasm]
   Genes: AGP1 [YCL025C] or GNP1 [YDR508C] or GAP1 [YKR039W] or DIP5 [YPL265W]

28. L-histidine transport
   H+ [extracellular] + L-histidine [extracellular] <=> H+ [cytoplasm] + L-histidine [cytoplasm]
   Genes: TAT1 [YBR069C] or HIP1 [YGR191W] or GAP1 [YKR039W]

29. L-isoleucine transport
   H+ [extracellular] + L-isoleucine [extracellular] <=> H+ [cytoplasm] + L-isoleucine [cytoplasm]
   Genes: BAP2 [YBR068C] or TAT1 [YBR069C] or AGP1 [YCL025C] or BAP3 [YDR046C] or GAP1 [YKR039W]

30. L-leucine transport
   H+ [extracellular] + L-leucine [extracellular] <=> H+ [cytoplasm] + L-leucine [cytoplasm]
   Genes: BAP2 [YBR068C] or TAT1 [YBR069C] or AGP1 [YCL025C] or BAP3 [YDR046C] or GNP1 [YDR508C] or GAP1 [YKR039W]

31. L-lysine transport
   H+ [extracellular] + L-lysine [extracellular] <=> H+ [cytoplasm] + L-lysine [cytoplasm]
   Genes: GAP1 [YKR039W] or LYP1 [YNL268W]

32. L-methionine transport
   H+ [extracellular] + L-methionine [extracellular] <=> H+ [cytoplasm] + L-methionine [cytoplasm]
   Genes: BAP2 [YBR068C] or AGP1 [YCL025C] or BAP3 [YDR046C] or GNP1 [YDR508C] or MUP1 [YGR055W] or MUP3 [YHL036W] or GAP1 [YKR039W]

33. L-phenylalanine transport
   H+ [extracellular] + L-phenylalanine [extracellular] <=> H+ [cytoplasm] + L-phenylalanine [cytoplasm]
   Genes: BAP2 [YBR068C] or AGP1 [YCL025C] or BAP3 [YDR046C] or GAP1 [YKR039W] or TAT2 [YOL020W]

34. L-proline transport
   H+ [extracellular] + L-proline [extracellular] <=> H+ [cytoplasm] + L-proline [cytoplasm]
   Genes: GAP1 [YKR039W] or PUT4 [YOR348C]

35. L-serine transport
   H+ [extracellular] + L-serine [extracellular] <=> H+ [cytoplasm] + L-serine [cytoplasm]
   Genes: AGP1 [YCL025C] or GNP1 [YDR508C] or AGP3 [YFL055W] or GAP1 [YKR039W] or DIP5 [YPL265W] or TMS1 [YDR105C]

36. L-threonine transport
   H+ [extracellular] + L-threonine [extracellular] <=> H+ [cytoplasm] + L-threonine [cytoplasm]
   Genes: AGP1 [YCL025C] or GNP1 [YDR508C] or GAP1 [YKR039W]
   Evidence: PMID 9489675

37. L-tryptophan transport
   H+ [extracellular] + L-tryptophan [extracellular] <=> H+ [cytoplasm] + L-tryptophan [cytoplasm]
   Genes: BAP2 [YBR068C] or TAT1 [YBR069C] or BAP3 [YDR046C] or GAP1 [YKR039W] or TAT2 [YOL020W]
   Evidence: PMID 9573211

38. L-tyrosine transport
   H+ [extracellular] + L-tyrosine [extracellular] <=> H+ [cytoplasm] + L-tyrosine [cytoplasm]
   Genes: BAP2 [YBR068C] or TAT1 [YBR069C] or AGP1 [YCL025C] or BAP3 [YDR046C] or GAP1 [YKR039W] or TAT2 [YOL020W]

39. L-valine transport
   H+ [extracellular] + L-valine [extracellular] <=> H+ [cytoplasm] + L-valine [cytoplasm]
   Genes: BAP2 [YBR068C] or TAT1 [YBR069C] or AGP1 [YCL025C] or BAP3 [YDR046C] or GAP1 [YKR039W]

40. pantothenate transport
   (R)-pantothenate [extracellular] + H+ [extracellular] <=> (R)-pantothenate [cytoplasm] + H+ [cytoplasm]
   Genes: FEN2 [YCR028C]

41. phenethyl acetate transport
   phenethyl acetate [cytoplasm] => phenethyl acetate [extracellular]
   Evidence: PMID 10653746

42. phosphate transport
   H+ [extracellular] + phosphate [extracellular] <=> H+ [cytoplasm] + phosphate [cytoplasm]
   Genes: PHO89 [YBR296C] or PHO87 [YCR037C] or PHO90 [YJL198W] or PHO84 [YML123C] or PHO91 [YNR013C]

43. potassium transport
   H+ [extracellular] + potassium [extracellular] <=> H+ [cytoplasm] + potassium [cytoplasm]
   Genes: NHX1 [YDR456W] or TRK1 [YJL129C]
   Evidence: PMID 3043197

44. putrescine transport
   H+ [cytoplasm] + putrescine [extracellular] <=> H+ [extracellular] + putrescine [cytoplasm]
   Genes: TPO1 [YLL028W] or TPO4 [YOR273C]
   Evidence: PMID 9920864

45. sodium proton antiporter
   H+ [extracellular] + sodium [cytoplasm] <=> H+ [cytoplasm] + sodium [extracellular]
   Genes: NHX1 [YDR456W] or NHA1 [YLR138W]

46. spermidine transport
   H+ [cytoplasm] + spermidine [extracellular] <=> H+ [extracellular] + spermidine [cytoplasm]
   Genes: AGP2 [YBR132C] or DUR3 [YHL016C] or GAP1 [YKR039W] or TPO1 [YLL028W] or TPO4 [YOR273C] or SAM3 [YPL274W]
   Evidence: PMID 17218313, 9920864

47. spermine transport
   H+ [cytoplasm] + spermine [extracellular] <=> H+ [extracellular] + spermine [cytoplasm]
   Genes: TPO2 [YGR138C] or TPO1 [YLL028W] or TPO4 [YOR273C] or TPO3 [YPR156C]
   Evidence: PMID 9920864

48. sulfate uniport
   sulphate [extracellular] => sulphate [cytoplasm]
   Genes: SUL1 [YBR294W] or SUL2 [YLR092W]

49. taurine transport
   taurine [cytoplasm] <=> taurine [extracellular]
   Evidence: PMID 8293962

50. thiamine transport
   H+ [extracellular] + thiamine [extracellular] => H+ [cytoplasm] + thiamine [cytoplasm]
   Genes: THI7 [YLR237W] or NRT1 [YOR071C] or THI72 [YOR192C]
   Note: MetaNetX ID curated (PR #220)

51. water diffusion
   H2O [extracellular] <=> H2O [cytoplasm]
   Genes: AQY2 [YLL052C] or AQY1 [YPR192W]
   Evidence: PMID 9765289

52. 2-isopropylmalate transport
   2-isopropylmalate [cytoplasm] <=> 2-isopropylmalate [extracellular]

53. 2-methyl-1-butanol transport
   2-methylbutanol [cytoplasm] <=> 2-methylbutanol [extracellular]

54. 2-methylbutanal transport
   2-methylbutanal [cytoplasm] <=> 2-methylbutanal [extracellular]

55. 2-methylpropanal transport
   isobutyraldehyde [cytoplasm] <=> isobutyraldehyde [extracellular]

56. 2-phenylethanol transport
   2-phenylethanol [extracellular] <=> 2-phenylethanol [cytoplasm]

57. 3-methyl-oxopentanoate trasport
   (S)-3-methyl-2-oxopentanoate [extracellular] <=> (S)-3-methyl-2-oxopentanoate [cytoplasm]

58. 3-methylbutanal transport
   3-methylbutanal [cytoplasm] <=> 3-methylbutanal [extracellular]
   Note: MetaNetX ID curated (PR #220)

59. 4-aminobenzoate transport
   4-aminobenzoate [cytoplasm] <=> 4-aminobenzoate [extracellular]

60. 7,8-diaminononanoate transport
   7,8-diaminononanoate [extracellular] <=> 7,8-diaminononanoate [cytoplasm]

61. acetaldehyde transport
   acetaldehyde [extracellular] <=> acetaldehyde [cytoplasm]

62. citrate transport
   citrate [extracellular] <=> citrate [cytoplasm]

63. CO2 transport
   CO2 [cytoplasm] <=> CO2 [extracellular]

64. D-glucosamine 6-phosphate uniport
   alpha-D-glucosamine 6-phosphate [extracellular] <=> alpha-D-glucosamine 6-phosphate [cytoplasm]

65. deoxyadenosine transport
   2'-deoxyadenosine [extracellular] => 2'-deoxyadenosine [cytoplasm]

66. deoxycytidine transport
   deoxycytidine [extracellular] => deoxycytidine [cytoplasm]

67. deoxyguanosine transport
   2'-deoxyguanosine [extracellular] => 2'-deoxyguanosine [cytoplasm]

68. deoxyinosine transport
   2'-deoxyinosine [extracellular] => 2'-deoxyinosine [cytoplasm]

69. dTTP uniport
   dTTP [extracellular] <=> dTTP [cytoplasm]

70. ethanol transport
   ethanol [cytoplasm] <=> ethanol [extracellular]

71. myristate (n-C14:0) transport
   myristate [extracellular] <=> myristate [cytoplasm]

72. formate transport
   fumarate [extracellular] <=> fumarate [cytoplasm]

73. glycoaldehyde transport
   glycolaldehyde [extracellular] <=> glycolaldehyde [cytoplasm]

74. guanosine transport
   guanosine [extracellular] => guanosine [cytoplasm]

75. H+ diffusion
   H+ [extracellular] => H+ [cytoplasm]

76. hypoxanthine transport
   hypoxanthine [extracellular] <=> hypoxanthine [cytoplasm]

77. indole-3-acetaldehyde transport
   indol-3-ylacetaldehyde [cytoplasm] <=> indol-3-ylacetaldehyde [extracellular]

78. inosine transport
   inosine [extracellular] => inosine [cytoplasm]

79. isoamyl alcohol transport
   isoamylol [cytoplasm] <=> isoamylol [extracellular]

80. isobutyl alcohol transport
   isobutanol [cytoplasm] <=> isobutanol [extracellular]

81. L-arabinitol transport
   L-arabinitol [extracellular] <=> L-arabinitol [cytoplasm]

82. L-homoserine transport
   L-homoserine [extracellular] <=> L-homoserine [cytoplasm]

83. L-malate transport
   (S)-malate [extracellular] <=> (S)-malate [cytoplasm]

84. alpha-ketoglutarate/malate transporter
   (S)-malate [extracellular] + 2-oxoglutarate [cytoplasm] <=> (S)-malate [cytoplasm] + 2-oxoglutarate [extracellular]

85. 2-oxoglutarate transport
   2-oxoglutarate [extracellular] <=> 2-oxoglutarate [cytoplasm]

86. L-sorbose transport
   L-sorbose [extracellular] <=> L-sorbose [cytoplasm]
   Genes: HXT15 [YDL245C] or HXT7 [YDR342C] or HXT6 [YDR343C] or HXT3 [YDR345C] or HXT13 [YEL069C] or HXT10 [YFL011W] or HXT4 [YHR092C] or HXT5 [YHR096C] or HXT8 [YJL214W] or HXT9 [YJL219W] or HXT16 [YJR158W] or HXT17 [YNR072W] or HXT11 [YOL156W]

87. NMN transport
   NMN [extracellular] => NMN [cytoplasm]

88. O2 transport
   oxygen [extracellular] <=> oxygen [cytoplasm]

89. oxaloacetate transport
   oxaloacetate [cytoplasm] <=> oxaloacetate [extracellular]

90. PAP uniport
   adenosine 3',5'-bismonophosphate [extracellular] <=> adenosine 3',5'-bismonophosphate [cytoplasm]

91. phenylacetaldehyde transport
   phenylacetaldehyde [cytoplasm] <=> phenylacetaldehyde [extracellular]

92. succinate transport
   succinate [extracellular] <=> succinate [cytoplasm]

93. thymidine transport
   thymidine [extracellular] <=> thymidine [cytoplasm]

94. tryptophol transport
   tryptophol [cytoplasm] <=> tryptophol [extracellular]

95. xanthine transport
   9H-xanthine [extracellular] <=> 9H-xanthine [cytoplasm]

96. xanthosine transport
   xanthosine [extracellular] => xanthosine [cytoplasm]

97. 14-demethyllanosterol transport
   14-demethyllanosterol [extracellular] <=> 14-demethyllanosterol [cytoplasm]

98. ergosta-5,7,22,24(28)-tetraen-3beta-ol transport
   ergosta-5,7,22,24(28)-tetraen-3beta-ol [extracellular] <=> ergosta-5,7,22,24(28)-tetraen-3beta-ol [cytoplasm]

99. octanoate (n-C8:0) transport
   octanoate [extracellular] <=> octanoate [cytoplasm]

100. decanoate (n-C10:0) transport
   decanoate [extracellular] <=> decanoate [cytoplasm]

101. Sodium transport ATPase 5 (EC 3.6.3.7)
   ATP [cytoplasm] + H2O [cytoplasm] + sodium [cytoplasm] => ADP [cytoplasm] + H+ [cytoplasm] + phosphate [cytoplasm] + sodium [extracellular]
   Genes: ENA5 [YDR038C] or ENA2 [YDR039C] or ENA1 [YDR040C]
   Note: added after new annotation (PR #142)

102. Protein PNS1 (pH nine-sensitive protein 1)
   choline [cytoplasm] <=> choline [extracellular]
   Genes: PNS1 [YOR161C]
   Note: added after new annotation (PR #142)

103. glycerol 2-phosphate(2-) transport
   glycerol 2-phosphate(2-) [extracellular] <=> glycerol 2-phosphate(2-) [cytoplasm]
   Note: added after the Biolog update (PR #149); bigg:GLYC2Ptex;glycerol 2-phosphate(2-)_P Source | MetaNetX ID curated (PR #220)

104. L-Threonine phosphate transport in via proton symport
   H+ [extracellular] + O-phospho-L-threonine [extracellular] <=> H+ [cytoplasm] + O-phospho-L-threonine [cytoplasm]
   Note: added after the Biolog update (PR #149); seed:rxn11407;O-phospho-L-threonine_P Source

105. Guanosine transport via proton symport
   H+ [extracellular] + guanosine 2'-monophosphate [extracellular] <=> H+ [cytoplasm] + guanosine 2'-monophosphate [cytoplasm]
   Note: added after the Biolog update (PR #149); guanosine 2'-monophosphate_P Source

106. Guanosine transport via proton symport(for 3'-GMP)
   H+ [extracellular] + 3'-GMP [extracellular] <=> H+ [cytoplasm] + 3'-GMP [cytoplasm]
   Note: added after the Biolog update (PR #149); 3'-GMP_P Source

107. 2-Phosphoglycolate transport in/out via proton symport
   H+ [extracellular] + 2-phosphoglycolate [extracellular] <=> H+ [cytoplasm] + 2-phosphoglycolate [cytoplasm]
   Note: added after the Biolog update (PR #149); seed:rxn05473;2-phosphoglycolate_P Source

108. cysteamine S-phosphate transport via proton symport
   cysteamine S-phosphate [extracellular] <=> cysteamine S-phosphate [cytoplasm]
   Note: added after the Biolog update (PR #149); cysteamine S-phosphate_P Source

109. 2-aminobutyrate transport
   H+ [extracellular] + 2-aminobutanoate [extracellular] <=> H+ [cytoplasm] + 2-aminobutanoate [cytoplasm]
   Note: added after the Biolog update (PR #149); 2-aminobutanoate_N Source

110. Uridine 2'-phosphate transport in via proton symport
   H+ [extracellular] + uridine 2'-phosphate [extracellular] <=> H+ [cytoplasm] + uridine 2'-phosphate [cytoplasm]
   Note: added after the Biolog update (PR #149); seed:rxn11403;uridine 2'-phosphate_P Source

111. 3'-UMP transport in via proton symport
   H+ [extracellular] + 3'-UMP [extracellular] <=> H+ [cytoplasm] + 3'-UMP [cytoplasm]
   Note: added after the Biolog update (PR #149); seed:rxn05480;3'-UMP_P Source

112. N-phosphocreatine transport
   H+ [extracellular] + N-phosphocreatine [extracellular] <=> H+ [cytoplasm] + N-phosphocreatine [cytoplasm]
   Note: added after the Biolog update (PR #149); N-phosphocreatine_P Source

113. creatinine transport
   H+ [extracellular] + creatinine [extracellular] <=> H+ [cytoplasm] + creatinine [cytoplasm]
   Note: added after the Biolog update (PR #149); N-phosphocreatine_P Source

114. L-arginine phosphate transport in/out via proton symport
   H+ [extracellular] + N(omega)-phospho-L-arginine [extracellular] <=> H+ [cytoplasm] + N(omega)-phospho-L-arginine [cytoplasm]
   Note: added after the Biolog update (PR #149); seed:rxn05502;N(omega)-phospho-L-arginine_P Source

115. Tripolyphosphate transport in via proton symport
   H+ [extracellular] + triphosphate [extracellular] <=> H+ [cytoplasm] + triphosphate [cytoplasm]
   Note: added after the Biolog update (PR #149); seed:rxn05717;triphosphate_P Source

116. Cytidine- 2'- Monophosphate transport in via proton symport
   H+ [extracellular] + cytidine 2'-phosphate [extracellular] <=> H+ [cytoplasm] + cytidine 2'-phosphate [cytoplasm]
   Note: added after the Biolog update (PR #149); seed:rxn05724;cytidine 2'-phosphate_P Source

117. 2',3'-Cyclic UMP transport in via proton symport
   H+ [extracellular] + 2',3'-cyclic UMP [extracellular] <=> H+ [cytoplasm] + 2',3'-cyclic UMP [cytoplasm]
   Note: added after the Biolog update (PR #149); seed:rxn11402;2',3'-cyclic UMP_P Source

118. 3-Sulfino-L-alanine transport via proton antiport
   H+ [extracellular] + 3-sulfino-L-alanine [extracellular] <=> H+ [cytoplasm] + 3-sulfino-L-alanine [cytoplasm]
   Note: added after the Biolog update (PR #149); seed:rxn12567;3-sulfino-L-alanine_S Source

119. 3AMP transport via diffusion (extracellular to periplasm)
   3'-AMP [extracellular] <=> 3'-AMP [cytoplasm]
   Note: added after the Biolog update (PR #149); seed:rxn07973;3'-AMP_P Source

120. Palatinose transport in via proton symport
   H+ [extracellular] + 6-O-alpha-D-glucopyranosyl-D-fructofuranose [extracellular] <=> H+ [cytoplasm] + 6-O-alpha-D-glucopyranosyl-D-fructofuranose [cytoplasm]
   Note: added after the Biolog update (PR #149); seed:rxn05629;6-O-alpha-D-glucopyranosyl-D-fructofuranose_C Source

121. Acetylcysteine transport via proton symport
   H+ [extracellular] + N-acetyl-L-cysteine [extracellular] <=> H+ [cytoplasm] + N-acetyl-L-cysteine [cytoplasm]
   Note: added after the Biolog update (PR #149); seed:rxn12528;N-acetyl-L-cysteine_S Source

122. etrathionate transport via diffusion
   tetrathionate [extracellular] <=> tetrathionate [cytoplasm]
   Note: added after the Biolog update (PR #149); bigg:TETtex;tetrathionate_S Source

123. 5-Dehydro-D-gluconate transport via proton symport
   H+ [extracellular] + 5-dehydro-D-gluconate [extracellular] <=> H+ [cytoplasm] + 5-dehydro-D-gluconate [cytoplasm]
   Note: added after the Biolog update (PR #149); rhea:28819;5-dehydro-D-gluconate_C Source

124. 2',3'-Cyclic CMP transport in via proton symport
   H+ [extracellular] + 2',3'-cyclic CMP [extracellular] <=> H+ [cytoplasm] + 2',3'-cyclic CMP [cytoplasm]
   Note: added after the Biolog update (PR #149); seed:rxn11401;2',3'-cyclic CMP_P Source

125. Methanol diffusion
   methanol [cytoplasm] => methanol [extracellular]
   Note: added after the Biolog update (PR #149); rhea:34871;methyl alpha-D-glucopyranoside_C Source

126. alpha-Methyl-D-glucoside transport via proton symport
   H+ [extracellular] + methyl alpha-D-glucopyranoside [extracellular] <=> H+ [cytoplasm] + methyl alpha-D-glucopyranoside [cytoplasm]
   Note: added after the Biolog update (PR #149); seed:rxn12524;methyl alpha-D-glucopyranoside_C Source | MetaNetX ID curated (PR #220)

127. D-tagatose uptake via diffusion
   D-tagatose [extracellular] <=> D-tagatose [cytoplasm]
   Genes: HXT15 [YDL245C] or HXT7 [YDR342C] or HXT6 [YDR343C] or HXT3 [YDR345C] or HXT13 [YEL069C] or HXT10 [YFL011W] or HXT4 [YHR092C] or HXT1 [YHR094C] or HXT5 [YHR096C] or HXT8 [YJL214W] or HXT9 [YJL219W] or HXT16 [YJR158W] or HXT2 [YMR011W] or HXT17 [YNR072W] or HXT11 [YOL156W]
   Note: added after the Biolog update (PR #149); D-tagatose_C Source

128. glycerol 1-phosphate transport
   glycerol 1-phosphate [extracellular] <=> glycerol 1-phosphate [cytoplasm]
   Note: added after the Biolog update (PR #149); glycerol 1-phosphate_P Source

129. D-O-Phosphoserine transport in/out via proton symport
   H+ [extracellular] + O-phosphonatooxy-D-serine(2-) [extracellular] <=> H+ [cytoplasm] + O-phosphonatooxy-D-serine(2-) [cytoplasm]
   Note: added after the Biolog update (PR #149); seed:rxn05639;O-phosphonatooxy-D-serine(2-)_P Source

130. L-Cysteate transport via proton symport
   H+ [extracellular] + L-cysteate [extracellular] <=> H+ [cytoplasm] + L-cysteate [cytoplasm]
   Note: added after the Biolog update (PR #149); seed:rxn12602;L-cysteate_S Source

131. 2-Hydroxyethanesulfonate transport via proton symport
   H+ [extracellular] + 2-hydroxyethane-1-sulfonate [extracellular] <=> H+ [cytoplasm] + 2-hydroxyethane-1-sulfonate [cytoplasm]
   Note: added after the Biolog update (PR #149); seed:rxn12535;2-hydroxyethane-1-sulfonate_S Source

132. 3-Oxalomalate transport via proton symport
   H+ [extracellular] + 3-oxalomalate(3-) [extracellular] <=> H+ [cytoplasm] + 3-oxalomalate(3-) [cytoplasm]
   Note: added after the Biolog update (PR #149); seed:rxn12545;3-oxalomalate(3-)_C Source

133. N-Acetylmethionine transport via proton symport
   H+ [extracellular] + N(alpha)-acetyl-L-methionine [extracellular] <=> H+ [cytoplasm] + N(alpha)-acetyl-L-methionine [cytoplasm]
   Note: added after the Biolog update (PR #149); seed:rxn12570;N(alpha)-acetyl-L-methionine_S Source

134. Phosphotyrosine transport via proton symport
   H+ [extracellular] + O(4)-phospho-L-tyrosine [extracellular] <=> H+ [cytoplasm] + O(4)-phospho-L-tyrosine [cytoplasm]
   Note: added after the Biolog update (PR #149); seed:rxn12580;O(4)-phospho-L-tyrosine_P Source

135. thymidine 3-monophosphate transport
   thymidine 3'-monophosphate [extracellular] <=> thymidine 3'-monophosphate [cytoplasm]
   Note: added after the Biolog update (PR #149); thymidine 3'-monophosphate_P Source

136. thymidine 5-monophosphate transport
   thymidine 5'-monophosphate [extracellular] <=> thymidine 5'-monophosphate [cytoplasm]
   Note: added after the Biolog update (PR #149); thymidine 5'-monophosphate_P Source

137. 23cGMP transport via diffusion (extracellular to periplasm)
   2',3'-cyclic GMP [extracellular] <=> 2',3'-cyclic GMP [cytoplasm]
   Note: added after the Biolog update (PR #149); seed:rxn07927;2',3'-cyclic GMP_P Source

138. D-Glycerate 2-phosphate transport in/out via proton symport
   H+ [extracellular] + 2-phospho-D-glyceric acid [extracellular] <=> 2-phospho-D-glyceric acid [cytoplasm] + H+ [cytoplasm]
   Note: added after the Biolog update (PR #149); seed:rxn05474;2-phospho-D-glyceric acid_P Source

139. 3-Phospho-D-glycerate transport in/out via proton symport
   H+ [extracellular] + 3-phosphonato-D-glycerate(3-) [extracellular] <=> 3-phosphonato-D-glycerate(3-) [cytoplasm] + H+ [cytoplasm]
   Note: added after the Biolog update (PR #149); seed:rxn05479;3-phosphonato-D-glycerate(3-)_P Source

140. D-glucose 1-phosphate transport via diffusion
   D-glucose 1-phosphate [extracellular] <=> D-glucose 1-phosphate [cytoplasm]
   Note: added after the Biolog update (PR #149); seed:rxn08545;D-glucose 1-phosphate_P Source

141. carbamoyl phosphate nuclear transport via diffusion
   carbamoyl phosphate [extracellular] <=> carbamoyl phosphate [cytoplasm]
   Note: added after the Biolog update (PR #149); seed:rxn09823;carbamoyl phosphate_P Source

142. O-Phospho-L-serine transport in via proton symport
   H+ [extracellular] + 3-phospho-serine [extracellular] <=> 3-phospho-serine [cytoplasm] + H+ [cytoplasm]
   Note: added after the Biolog update (PR #149); seed:rxn05640;3-phospho-serine_P Source

143. GMP transport via proton symport
   H+ [extracellular] + GMP [extracellular] <=> GMP [cytoplasm] + H+ [cytoplasm]
   Note: added after the Biolog update (PR #149); seed:rxn05471;GMP_P Source

144. myo-inositol phosphate transport via diffusion (extracellular to periplasm)
   myo-inositol hexakisphosphate [extracellular] <=> myo-inositol hexakisphosphate [cytoplasm]
   Note: added after the Biolog update (PR #149); seed:rxn08925;myo-inositol hexakisphosphate_P Source

145. D-glucose 6-phosphate transport
   D-glucose 6-phosphate [extracellular] <=> D-glucose 6-phosphate [cytoplasm]
   Note: added after the Biolog update (PR #149); bigg:G6Ptex;D-glucose 6-phosphate_P Source | MetaNetX ID curated (PR #220)

146. UMP transport
   UMP [extracellular] <=> UMP [cytoplasm]
   Note: added after the Biolog update (PR #149); rhea:27926;UMP_P Source

147. Phosphoenolpyruvate transport in via proton symport
   H+ [extracellular] + phosphoenolpyruvate [extracellular] <=> H+ [cytoplasm] + phosphoenolpyruvate [cytoplasm]
   Note: added after the Biolog update (PR #149); seed:rxn05630;phosphoenolpyruvate_P Source

148. Mannose 6-phosphate transport via diffusion (extracellular to periplasm)
   D-mannose 6-phosphate [extracellular] <=> D-mannose 6-phosphate [cytoplasm]
   Note: added after the Biolog update (PR #149); seed:rxn08880;D-mannose 6-phosphate_P Source

149. O-Phosphoryl-Ethanolamine transport in via proton symport
   H+ [extracellular] + O-phosphoethanolamine [extracellular] <=> H+ [cytoplasm] + O-phosphoethanolamine [cytoplasm]
   Genes: DNF2 [YDR093W]
   Note: added after the Biolog update (PR #149); seed:rxn05716;O-phosphoethanolamine_P Source

150. 6-Phospho-D-gluconate transport in/out via proton symport
   H+ [extracellular] + 6-phospho-D-gluconate [extracellular] <=> 6-phospho-D-gluconate [cytoplasm] + H+ [cytoplasm]
   Note: added after the Biolog update (PR #149); seed:rxn05482;6-phospho-D-gluconate_P Source

151. MAN1P transport in/out via proton symport
   H+ [extracellular] + D-mannose 1-phosphate [extracellular] <=> D-mannose 1-phosphate [cytoplasm] + H+ [cytoplasm]
   Note: added after the Biolog update (PR #149); seed:rxn05609;D-mannose 1-phosphate_P Source

152. Pyrophosphate transport in via proton symport
   2 H+ [extracellular] + diphosphate [extracellular] <=> diphosphate [cytoplasm] + 2 H+ [cytoplasm]
   Note: added after the Biolog update (PR #149); seed:rxn11395;diphosphate_P Source

153. Choline phosphate intracellular transport
   choline phosphate [extracellular] <=> choline phosphate [cytoplasm]
   Note: added after the Biolog update (PR #149); choline phosphate_P Source

154. thiosulfate transport
   thiosulfate [extracellular] <=> thiosulfate [cytoplasm]
   Note: added after the Biolog update (PR #149); rhea:32807;thiosulfate_S Source

155. AMP transport in/out via proton symport
   H+ [extracellular] + AMP [extracellular] <=> AMP [cytoplasm] + H+ [cytoplasm]
   Note: added after the Biolog update (PR #149); seed:rxn05497;AMP_P Source

156. 23cAMP transport via diffusion (extracellular to periplasm)
   2',3'-cyclic AMP [extracellular] <=> 2',3'-cyclic AMP [cytoplasm]
   Note: added after the Biolog update (PR #149); seed:rxn07925;2',3'-cyclic AMP_P Source

157. Adenosine- 2'-Monophosphate transport in via proton symport
   H+ [extracellular] + adenosine 2'-phosphate [extracellular] <=> adenosine 2'-phosphate [cytoplasm] + H+ [cytoplasm]
   Note: added after the Biolog update (PR #149); seed:rxn05721;CMP_P Source

158. CMP transport in/out via proton symport
   H+ [extracellular] + CMP [extracellular] <=> CMP [cytoplasm] + H+ [cytoplasm]
   Note: added after the Biolog update (PR #149); seed:rxn05525;CMP_P Source

159. D-glucosamine transport via diffusion (extracellular to periplasm)
   D-Glucosamine [extracellular] <=> D-Glucosamine [cytoplasm]
   Note: added after the Biolog update (PR #149); seed:rxn08593;D-Glucosamine_C Source

160. Dihydroxyacetone transport via facilitated diffusion
   glycerone [extracellular] <=> glycerone [cytoplasm]
   Note: added after the Biolog update (PR #149); seed:rxn05532;glycerone_C Source

161. N-acetyl-L-glutamate transport
   N-acetyl-L-glutamate [extracellular] <=> N-acetyl-L-glutamate [cytoplasm]
   Note: added after the Biolog update (PR #149); N-acetyl-L-glutamate_N Source

162. Lipoamide transport via proton symport
   H+ [extracellular] + lipoamide [extracellular] <=> H+ [cytoplasm] + lipoamide [cytoplasm]
   Note: added after the Biolog update (PR #149); seed:rxn12577;lipoamide_S Source

163. L-methionine S-oxide transport via diffusion (extracellular)
   L-Methionine S-oxide [extracellular] <=> L-Methionine S-oxide [cytoplasm]
   Note: added after the Biolog update (PR #149); seed:rxn08915;L-Methionine S-oxide_S Source

164. Cysteamine transport via proton antiport
   H+ [extracellular] + cysteamine [extracellular] <=> H+ [cytoplasm] + cysteamine [cytoplasm]
   Note: added after the Biolog update (PR #149); seed:rxn12622;cysteamine S-phosphate_P Source

165. Ca(2+) transport
   H+ [extracellular] + Ca(2+) [extracellular] <=> H+ [cytoplasm] + Ca(2+) [cytoplasm]
   Genes: SMF1 [YOL122C]
   Note: added for BiomassUpdate (PR #174)

166. chloride transport
   chloride [extracellular] <=> chloride [cytoplasm]
   Genes: BOR1 [YNL275W]
   Note: added for BiomassUpdate (PR #174)

167. Cu2(+) transport
   H+ [extracellular] + Cu2(+) [extracellular] <=> H+ [cytoplasm] + Cu2(+) [cytoplasm]
   Genes: SMF1 [YOL122C]
   Note: added for BiomassUpdate (PR #174)

168. Mn(2+) transport
   H+ [extracellular] + Mn(2+) [extracellular] <=> H+ [cytoplasm] + Mn(2+) [cytoplasm]
   Genes: ALR1 [YOL130W]
   Note: added for BiomassUpdate (PR #174)

169. Zn(2+) transport
   H+ [extracellular] + Zn(2+) [extracellular] <=> H+ [cytoplasm] + Zn(2+) [cytoplasm]
   Genes: ZRT1 [YGL255W] or ZRT2 [YLR130C]
   Note: added for BiomassUpdate (PR #174)

170. Mg(2+) transport
   H+ [extracellular] + Mg(2+) [extracellular] <=> H+ [cytoplasm] + Mg(2+) [cytoplasm]
   Genes: HIP1 [YGR191W] or ALR1 [YOL130W]
   Note: added for BiomassUpdate (PR #174)

171. ethyl hexanoate transport
   ethyl hexanoate [cytoplasm] <=> ethyl hexanoate [extracellular]
   Note: added for FA ester pathways (PR #190)

172. ethyl octanoate transport
   ethyl octanoate [cytoplasm] <=> ethyl octanoate [extracellular]
   Note: added for FA ester pathways (PR #190)

173. ethyl butanoate transport
   ethyl butanoate [cytoplasm] <=> ethyl butanoate [extracellular]
   Note: added for FA ester pathways (PR #190)

174. hexyl acetate transport
   hexyl acetate [cytoplasm] => hexyl acetate [extracellular]
   Note: added for FA ester pathways (PR #190)

175. ethyl decanoate transport
   ethyl decanoate [cytoplasm] => ethyl decanoate [extracellular]
   Note: added for FA ester pathways (PR #190)

176. propanal transport, cytosol
   propanal [cytoplasm] <=> propanal [extracellular]
   Note: added for FA ester pathways (PR #190)

177. 1-propyl alcohol transport, cytosol
   propanol [cytoplasm] <=> propanol [extracellular]
   Note: added for FA ester pathways (PR #190)

178. methional transport, cytosol
   methional [cytoplasm] <=> methional [extracellular]
   Note: added for FA ester pathways (PR #190)

179. methionol transport, cytosol
   methionol [cytoplasm] <=> methionol [extracellular]
   Note: added for FA ester pathways (PR #190)

180. (4-hydroxyphenyl)acetaldehyde transport, cytosol
   (4-hydroxyphenyl)acetaldehyde [cytoplasm] <=> (4-hydroxyphenyl)acetaldehyde [extracellular]
   Note: added for FA ester pathways (PR #190)

181. tyrosol transport, cytosol
   tyrosol [cytoplasm] <=> tyrosol [extracellular]
   Note: added for FA ester pathways (PR #190)

182. tyrosyl acetate transport
   tyrosyl acetate [cytoplasm] => tyrosyl acetate [extracellular]
   Note: added for FA ester pathways (PR #190)

183. methionyl acetate transport
   methionyl acetate [cytoplasm] => methionyl acetate [extracellular]
   Note: added for FA ester pathways (PR #190)

184. propyl acetate transport
   propyl acetate [cytoplasm] => propyl acetate [extracellular]
   Note: added for FA ester pathways (PR #190)

185. ethyl-(2S)-lactate transport
   ethyl (2S)-lactate [cytoplasm] <=> ethyl (2S)-lactate [extracellular]
   Note: Volatile esters and polyphosphate curation (PR #337)

186. ethyl-(2R)-lactate transport
   ethyl (2R)-lactate [cytoplasm] <=> ethyl (2R)-lactate [extracellular]
   Note: Volatile esters and polyphosphate curation (PR #337)

187. diethyl-succinate transport
   diethyl succinate [cytoplasm] <=> diethyl succinate [extracellular]
   Note: Volatile esters and polyphosphate curation (PR #337)

188. monoethyl-succinate transport
   monoethyl succinate [cytoplasm] <=> monoethyl succinate [extracellular]
   Note: Volatile esters and polyphosphate curation (PR #337)

189. ethyl-benzoate transport
   ethyl benzoate [cytoplasm] <=> ethyl benzoate [extracellular]
   Note: Volatile esters and polyphosphate curation (PR #337)

190. ethyl-pyruvate transport
   ethyl pyruvate [cytoplasm] <=> ethyl pyruvate [extracellular]
   Note: Volatile esters and polyphosphate curation (PR #337)

191. benzyl-acetate transport
   benzyl acetate [cytoplasm] <=> benzyl acetate [extracellular]
   Note: Volatile esters and polyphosphate curation (PR #337)

192. ethyl-isobutyrate transport
   ethyl isobutyrate [cytoplasm] <=> ethyl isobutyrate [extracellular]
   Note: Volatile esters and polyphosphate curation (PR #337)

193. ethyl-2-methylbutyrate transport
   ethyl 2-methylbutyrate [cytoplasm] <=> ethyl 2-methylbutyrate [extracellular]
   Note: Volatile esters and polyphosphate curation (PR #337)

194. glycerol transport
   glycerol [extracellular] + H+ [extracellular] => glycerol [cytoplasm] + H+ [cytoplasm]
   Genes: STL1 [YDR536W] or GUP1 [YGL084C] or GUP2 [YPL189W]
   Evidence: PMID 15703210, 21623372

195. glycerol transport via channel
   glycerol [cytoplasm] => glycerol [extracellular]
   Genes: AQY3 [YFL054C] or FPS1 [YLL043W]

Subsystem: Transport [c, e]